SRR9205539.asm1 (Gibbons-Lab/2021_microbiome_course_data): Glycine and Serine Metabolism
Organism: an organism or community that the file does not name
14 reactions and 15 genes.
The model file names no subsystems; reactions are grouped by the subsystem or pathway that their identifiers have in BiGG, VMH, KEGG or MetaCyc, so a group may be only a fragment of its pathway.

1. 4-hydroxy-L-threonine aldolase (4HTHRA)
   4-Hydroxy-L-threonine <=> Glycolaldehyde + Glycine  (cytosol)

2. Glycine hydroxymethyltransferase, reversible (GHMT2r), EC 2.1.2.1
   L-Serine + 5,6,7,8-Tetrahydrofolate <=> Glycine + H2O + 5,10-Methylenetetrahydrofolate  (cytosol)
   Genes: k141_51_58

3. Glycine C-acetyltransferase (GLYAT), EC 2.3.1.29, 2.3.1.37
   Acetyl-CoA + Glycine <=> L-2-Amino-3-oxobutanoate + Coenzyme A  (cytosol)
   Genes: k141_43_121

4. (S)-alpha-hydroxyglutarate dehydrogenase (AHGDx), EC 1.1.1.272, 1.1.1.399
   (S)-2-Hydroxyglutarate + Nicotinamide adenine dinucleotide <=> 2-Oxoglutarate + H+ + Nicotinamide adenine dinucleotide - reduced  (cytosol)
   Genes: k141_22_41

5. D-serine dehydrogenase (DSERDHr)
   Nicotinamide adenine dinucleotide phosphate + D-Serine <=> 2-Aminomalonate semialdehyde + H+ + Nicotinamide adenine dinucleotide phosphate - reduced  (cytosol)
   Genes: k141_63_64

6. L-serine dehydrogenase (LSERDHr), EC 1.1.1.276
   Nicotinamide adenine dinucleotide phosphate + L-Serine <=> 2-Aminomalonate semialdehyde + H+ + Nicotinamide adenine dinucleotide phosphate - reduced  (cytosol)
   Genes: k141_63_64

7. Homoserine dehydrogenase  NADH   irreversible (HSDxi), EC 1.1.1.3
   L-Aspartate 4-semialdehyde + H+ + Nicotinamide adenine dinucleotide - reduced => L-Homoserine + Nicotinamide adenine dinucleotide  (cytosol)
   Genes: k141_69_127

8. Phosphoglycerate dehydrogenase (PGCD), EC 1.1.1.95
   3-Phospho-D-glycerate + Nicotinamide adenine dinucleotide => 3-Phosphohydroxypyruvate + H+ + Nicotinamide adenine dinucleotide - reduced  (cytosol)
   Genes: k141_22_41 or k141_57_30 or k141_69_116 or k141_69_158

9. Phosphoserine transaminase (PSERT), EC 2.6.1.52
   3-Phosphohydroxypyruvate + L-Glutamate => 2-Oxoglutarate + O-Phospho-L-serine  (cytosol)
   Genes: k141_69_159

10. Phosphoserine phosphatase (L-serine) (PSP_L), EC 3.1.3.3
   H2O + O-Phospho-L-serine => Phosphate + L-Serine  (cytosol)
   Genes: k141_69_217

11. L-serine deaminase (SERD_L), EC 4.3.1.15, 4.3.1.17, 4.3.1.19
   L-Serine => Ammonium + Pyruvate  (cytosol)
   Genes: k141_22_64 or k141_39_354

12. Phospho-L-serine phosphatase (periplasmic) (PSP_Lpp), EC 3.1.3.3
   H2O + O-Phospho-L-serine => Phosphate + L-Serine  (periplasm)
   Genes: k141_72_29

13. D-serine deaminase (SERD_D), EC 4.3.1.18
   D-Serine => Ammonium + Pyruvate  (cytosol)
   Genes: k141_22_64

14. L-threonine dehydrogenase (THRD), EC 1.1.1.103
   Nicotinamide adenine dinucleotide + L-Threonine => L-2-Amino-3-oxobutanoate + H+ + Nicotinamide adenine dinucleotide - reduced  (cytosol)
   Genes: k141_39_165 or k141_63_254

Genes: k141_22_41, k141_63_64, k141_51_58, k141_43_121, k141_69_127, k141_57_30, k141_69_116, k141_69_158, k141_69_159, k141_69_217, k141_72_29, k141_22_64, k141_39_354, k141_39_165, k141_63_254